Starch and sucrose metabolism in Bacteroides thetaiotaomicron
Subsystem of 818.23 (emmamglass/PATHGENN), a genome-scale metabolic model of Bacteroides thetaiotaomicron. It holds 13 reactions and 54 genes.
The model file names no subsystems; reactions are grouped by the subsystem or pathway that their identifiers have in BiGG, VMH, KEGG or MetaCyc, so a group may be only a fragment of its pathway.
The model names genes by KEGG entries, such as gsr:GS3922_12440. These are probably homologs, not this organism's own genes.

reaction | equation | compartment | EC | gene rule | PMID
rxn32595_c: maltose glucohydrolase | Maltose + H2O ⇌ 2 ALPHA-D-GLUCOSE | cytosol | 3.2.1.20 | gsr:GS3922_12440 or mas:Mahau_2677 or btho:Btheta7330_02273 or btho:Btheta7330_01141 or btho:Btheta7330_00616 or btho:Btheta7330_00033 or btho:Btheta7330_03232 or ruf:TH63_00410 or btho:Btheta7330_05001 or btho:Btheta7330_05008 or mbas:ALGA_4111 or btho:Btheta7330_05136 or btho:Btheta7330_00620 or alo:CRK57371 or arb:A9P82_00655 or dori:FH5T_02365 | -
rxn28256_c: R06088 | H2O + Sucrose ⇌ ALPHA-D-GLUCOSE + FRUCTOSE | cytosol | 3.2.1.20, 3.2.1.26, 3.2.1.48 | gsr:GS3922_12440 or bth:BT_1760 or mas:Mahau_2677 or btho:Btheta7330_02273 or btho:Btheta7330_01141 or btho:Btheta7330_00616 or btho:Btheta7330_00033 or btho:Btheta7330_03232 or ruf:TH63_00410 or btho:Btheta7330_05001 or btho:Btheta7330_05008 or mbas:ALGA_4111 or btho:Btheta7330_05136 or btho:Btheta7330_00620 or paen:P40081_27155 or alo:CRK57371 or arb:A9P82_00655 or dori:FH5T_02365 or halm:FCF25_01030 | -
rxn15233_c: Isomaltose 6-alpha-D-glucanohydrolase | Brachiose + H2O ⇌ beta-D-Glucose + ALPHA-D-GLUCOSE | cytosol | 3.2.1.10 | acm:AciX9_0202 | -
rxn33580_c: Cellobiose Glucohydrolase | CELB + H2O ⇌ 2 beta-D-Glucose | cytosol | 3.2.1.21 | noa:BKM31_32915 or btho:Btheta7330_04370 or btho:Btheta7330_01140 or bvs:BARVI_10635 or bfs:BF9343_2818 or btho:Btheta7330_00111 or bxy:BXY_25670 or btho:Btheta7330_01236 or btho:Btheta7330_01234 or btho:Btheta7330_04719 or btho:Btheta7330_04985 or bis:DXK01_002960 or btho:Btheta7330_03271 or salh:HMF8227_00894 | -
rxn38344_c: Hexokinase | FRUCTOSE + ATP ⇌ ADP + H+ + 6-O-phosphonato-beta-D-fructofuranose | cytosol | 2.7.1.1, 2.7.1.4 | bth:BT_1757 or bth:BT_3305 or bth:BT_2430 or bme:BMEI1779 | -
rxn15062_c: Udp-Glucose:D-Fructose-6-Phosphate 2-Alpha-D-Glucosyltransferase | UDP-glucose + 6-O-phosphonato-beta-D-fructofuranose ⇌ UDP + 6-Phosphosucrose | cytosol | 2.4.1.14 | - | -
rxn30018_c: Beta-Fructofuranosidase | 6-Phosphosucrose + H2O ⇌ D-glucose-6-phosphate + D-Fructose | cytosol | 3.2.1.26 | bth:BT_1760 or paen:P40081_27155 or halm:FCF25_01030 | -
rxn06403_c: D-Glucoside glucohydrolase | D-Glucoside + H2O ⇌ ROH + D-Glucose | cytosol | 3.2.1.21 | noa:BKM31_32915 or btho:Btheta7330_04370 or btho:Btheta7330_01140 or bvs:BARVI_10635 or bfs:BF9343_2818 or btho:Btheta7330_00111 or bxy:BXY_25670 or btho:Btheta7330_01236 or btho:Btheta7330_01234 or btho:Btheta7330_04719 or btho:Btheta7330_04985 or bis:DXK01_002960 or btho:Btheta7330_03271 or salh:HMF8227_00894 | -
rxn30442_c: Alpha,Alpha-Trehalase (Vacuolar) | TRHL + H2O ⇌ 2 D-Glucose | cytosol | 3.2.1.28 | spik:EXU85_31865 or erwi:GN242_19185 | -
rxn38824_c: UDP glucuronic epimerase | UDPglucuronate ⇌ UDPgalacturonate | cytosol | 5.1.3.6 | btho:Btheta7330_03000 or btho:Btheta7330_02106 or deo:CAY53_10930 | -
rxn32978_c: Udp-Glucuronate Decarboxylase | H+ + UDPglucuronate → UDP-xylose + CO2 | cytosol | 4.1.1.35 | btho:Btheta7330_02674 | -
rxn31426_c: 1,4-alpha-D-Glucan:orthophosphate alpha-D-glucosyltransferase | Amylose + Glucose-1-phosphate ⇌ Starch + Phosphate | cytosol | 2.4.1.1 | ttz:FHG85_03040 or btho:Btheta7330_01640 or theu:HPC62_18380 or bang:BBAG_0866 or bth:BT_2146 or btho:Btheta7330_01935 or btho:Btheta7330_01396 or btho:Btheta7330_03298 | -
rxn01967_c: beta-D-Glucose 1-phosphate 1,6-phosphomutase | beta-D-Glucose 1-phosphate ⇌ beta-D-Glucose 6-phosphate | cytosol | 5.4.2.6 | btho:Btheta7330_02287 or dys:G7050_16085 | -